One subsystem of 1225197.5 (emmamglass/PATHGENN), a genome-scale metabolic model of Streptococcus mutans B04Sm5: 6 reactions and 3 genes.
The model file names no subsystems; reactions are grouped by the subsystem or pathway that their identifiers have in BiGG, VMH, KEGG or MetaCyc, so a group may be only a fragment of its pathway.
The model names genes by KEGG entries, such as psuu:Psuf_007680. These are probably homologs, not this organism's own genes.

1. ATP:4-amino-2-methyl-5-phosphomethylpyrimidine phosphotransferase, EC 2.7.4.7
   ATP + 4-Amino-5-phosphomethyl-2-methylpyrimidine => 4-Amino-2-methyl-5-diphosphomethylpyrimidine + ADP  (cytosol)

2. 2-Methyl-4-Amino-5-Hydroxymethylpyrimidine-Diphosphate:4-Methyl-5-(2-Phosphoethyl)-Thiazole 2-Methyl-4-Aminopyridine-5-Methenyltransferase, EC 2.5.1.3
   4-Methyl-5--2-phosphoethyl-thiazole + 4-Amino-2-methyl-5-diphosphomethylpyrimidine + H+ => PPi + Thiamine phosphate  (cytosol)

3. Rxnqt-4191.D, EC 3.1.3.-, 3.1.3.100, 3.1.3.2
   Thiamine phosphate + H2O => Thiamin + Phosphate + H+  (cytosol)
   Genes: psuu:Psuf_007680 or smj:SMULJ23_1625

4. Thiamine Pyrophosphokinase, EC 2.7.6.2
   ATP + Thiamin <=> AMP + TPP + H+  (cytosol)
   Genes: smu:SMU_353

5. Thiamin Diphosphate Phosphohydrolase, EC 3.6.1.15
   H2O + TPP <=> Phosphate + H+ + Thiamine phosphate  (cytosol)
   Genes: psuu:Psuf_007680 or smj:SMULJ23_1625

6. 1-Deoxy-D-xylulose-5-phosphate pyruvate-lyase (carboxylating), EC 2.2.1.7
   Pyruvate + H+ + Glyceraldehyde3-phosphate => 1-deoxy-D-xylulose5-phosphate + CO2  (cytosol)

Genes: psuu:Psuf_007680, smj:SMULJ23_1625, smu:SMU_353

Subsystem: Thiamine metabolism